Bekaert2010_rat_inferred_metabolic_network (BioModels MODEL1008120003): Reactions with no subsystem (part 4 of 9)
Organism: Rattus norvegicus
658 reactions.

reaction | equation | compartment | EC | gene rule | PMID
ISO_217: phosphomannomutase | D-Mannose 1-phosphate_C6H11O9P <=> D-Mannose 6-phosphate_C6H11O9P | cytosol | 5.4.2.8 | - | -
ISO_670: ribose-5-phosphate isomerase | alpha-D-Ribose 5-phosphate_C5H9O8P <=> D-Ribulose 5-phosphate_C5H9O8P | cytosol | 5.3.1.6 | - | -
ISO_920: ribulose 5-phosphate 3-epimerase | D-Ribulose 5-phosphate_C5H9O8P <=> D-Xylulose 5-phosphate_C5H9O8P | cytosol | 5.1.3.1 | - | -
ISO_651: Nalpha-(beta-alanyl)-L-histidine hydrolase IR | H2O_H2O + L-Carnosine_C9H14N4O3 => L-Histidine_C6H9N3O2 + beta-Alanine_C3H7NO2 | cytosol | 3.4.13.3 | - | -
ISO_157: histidase | L-Histidine_C6H9N3O2 => Urocanate_C6H5N2O2 + Ammonium_H4N | cytosol | 4.3.1.3 | - | -
ISO_232 | Se-Adenosylselenohomocysteine_C14H20N6O5Se + H2O_H2O => Selenohomocysteine_C4H9NO2Se + Adenosine_C10H13N5O4 | cytosol | 3.3.1.1 | - | -
ISO_687: thiamine-triphosphatase | Thiamin triphosphate_C12H16N4O10P3S + H2O_H2O => Phosphate_HO4P + Thiamine diphosphate_C12H16N4O7P2S + H+_H | cytosol | 3.6.1.28 | - | -
ISO_745: GMP synthase | Xanthosine 5'-phosphate_C10H11N4O9P + L-Glutamine_C5H10N2O3 + ATP_C10H12N5O13P3 + H2O_H2O => GMP_C10H12N5O8P + L-Glutamate_C5H8NO4 + AMP_C10H12N5O7P + 2 H+_H + Diphosphate_HO7P2 | cytosol | 6.3.5.2 | - | -
ISO_90: _3',5'-cyclic-nucleotide phosphodiesterase | cAMP_C10H11N5O6P + H2O_H2O => AMP_C10H12N5O7P + H+_H | cytosol | 3.1.4.17 | - | -
ISO_849: IMP dehydrogenase | Nicotinamide adenine dinucleotide_C21H26N7O14P2 + IMP_C10H11N4O8P + H2O_H2O => Xanthosine 5'-phosphate_C10H11N4O9P + H+_H + Nicotinamide adenine dinucleotide - reduced_C21H27N7O14P2 | cytosol | 1.1.1.205 | - | -
ISO_647: hydroxymethylbilane synthase | 4 Porphobilinogen_C10H13N2O4 + H2O_H2O => 4 Ammonium_H4N + Hydroxymethylbilane_C40H38N4O17 | cytosol | 4.3.1.8 | - | -
ISO_900: uroporphyrinogen-III synthase | Hydroxymethylbilane_C40H38N4O17 => Uroporphyrinogen III_C40H36N4O16 + H2O_H2O | cytosol | 4.2.1.75 | - | -
ISO_786 | dUDP_C9H11N2O11P2 + H2O_H2O => Phosphate_HO4P + dUMP_C9H11N2O8P + H+_H | cytosol | 2.7.4.9, 3.6.1.6 | - | -
ISO_377 | cAMP_C10H11N5O6P + 3',5'-Cyclic GMP_C10H11N5O7P + 2 H2O_H2O => GMP_C10H12N5O8P + AMP_C10H12N5O7P + 2 H+_H | cytosol | 3.1.4.17 | - | -
ISO_201 | Pyridoxine 5'-phosphate_C8H10NO6P + Pyridoxamine 5'-phosphate_C8H12N2O5P + 3 H2O_H2O + Pyridoxal 5'-phosphate_C8H8NO6P => Pyridoxine_C8H11NO3 + Pyridoxal_C8H9NO3 + 3 Phosphate_HO4P + Pyridoxamine_C8H13N2O2 | cytosol | - | - | -
ISO_709 | Pyridoxine_C8H11NO3 + Pyridoxal_C8H9NO3 + 3 ATP_C10H12N5O13P3 + Pyridoxamine_C8H13N2O2 => Pyridoxine 5'-phosphate_C8H10NO6P + 3 ADP_C10H12N5O10P2 + Pyridoxamine 5'-phosphate_C8H12N2O5P + Pyridoxal 5'-phosphate_C8H8NO6P + 3 H+_H | cytosol | 2.7.1.35 | - | -
ISO_518 | Pyridoxine 5'-phosphate_C8H10NO6P + 2 Selenocysteine_C3H7NO2Se + Dithiothreitol_C4H10O2S2 => Oxidized dithiothreitol_C4H8O2S2 + 2 Selenide_HSe + 2 L-Alanine_C3H7NO2 + Pyridoxal 5'-phosphate_C8H8NO6P + 2 H+_H | cytosol | 4.4.1.16 | - | -
ISO_636: alanine racemase | L-Alanine_C3H7NO2 <=> D-Alanine_C3H7NO2 | cytosol | 5.1.1.1 | - | -
ISO_922: _3-hydroxyisobutyryl-Coenzyme A hydrolase | 3-Hydroxypropionyl-CoA + H2O_H2O => Coenzyme A_C21H32N7O16P3S + 3-Hydroxypropanoate + H+_H | cytosol | 3.1.2.4 | - | -
ISO_750 | 2,3-Disphospho-D-glycerate + H2O_H2O => Phosphate_HO4P + 3-Phospho-D-glycerate | cytosol | 5.4.2.1, 3.1.3.13 | - | -
ISO_616: acid phosphatase (FMN) | FMN_C17H19N4O9P + H2O_H2O => Riboflavin_C17H20N4O6 + Phosphate_HO4P | cytosol | 3.1.3.2 | - | -
ISO_540: riboflavin kinase | Riboflavin_C17H20N4O6 + ATP_C10H12N5O13P3 => ADP_C10H12N5O10P2 + FMN_C17H19N4O9P + H+_H | cytosol | 2.7.1.26 | - | -
ISO_733: alkaline phosphatase | Dihydroxyacetone phosphate_C3H5O6P + H2O_H2O => Phosphate_HO4P + Dihydroxyacetone_C3H6O3 | cytosol | 3.1.3.1 | - | -
ISO_630: phosphoserine phosphatase (L-serine) | O-Phospho-L-serine_C3H6NO6P + H2O_H2O => L-Serine_C3H7NO3 + Phosphate_HO4P | cytosol | 3.1.3.3 | - | -
ISO_542 | L-Serine_C3H7NO3 + L-Threonine_C4H9NO3 => 2-Aminoacrylate + 2-Oxobutanoate + Ammonium_H4N + H2O_H2O | cytosol | 4.3.1.19 | - | -
ISO_472 | XTP_C10H11N4O15P3 + dITP_C10H11N4O13P3 + 3 H2O_H2O + ITP_C10H11N4O14P3 => Xanthosine 5'-phosphate_C10H11N4O9P + dIMP_C10H11N4O7P + IMP_C10H11N4O8P + 3 H+_H + 3 Diphosphate_HO7P2 | cytosol | 3.6.1.19 | - | -
ISO_317: chitinase | chitin_C24H41N3O16 + 2 H2O_H2O => 3 N-Acetyl-D-glucosamine_C8H15NO6 | cytosol | 3.2.1.14 | - | -
ISO_942 | Maltose_C12H22O11 + Maltotriose_C18H32O16 + 2 H2O_H2O => Maltose_C12H22O11 + 3 D-Glucose_C6H12O6 | cytosol | 3.2.1.20 | - | -
ISO_18: retinyl ester hydrolase | fatty acid retinol_C20H29OFULLR2CO + H2O_H2O => Retinol_C20H30O + R total 2 position_CO2FULLR2 + H+_H | cytosol | - | - | -
ISO_439: Lecithin retinol acyltransferase | Phosphatidylcholine (homo sapiens)_C8H18NO4PFULLRCO2FULLR2CO2 + Retinol_C20H30O => fatty acid retinol_C20H29OFULLR2CO + lysophosphatidylcholine (homo sapiens)_C8H19NO5PFULLRCO2 | cytosol | - | - | -
ISO_271: lysophospholipase | H2O_H2O + lysophosphatidylcholine (homo sapiens)_C8H19NO5PFULLRCO2 => R total_CO2FULLR + sn-Glycero-3-phosphocholine_C8H20NO6P + H+_H | cytosol | - | - | -
ISO_95: phosphatidic acid phosphatase | phosphatidic acid (homo sapiens)_C3H5O4PFULLRCO2FULLR2CO2 + H2O_H2O => diacylglycerol (homo sapiens)_C3H6OFULLRCO2FULLR2CO2 + Phosphate_HO4P | cytosol | 3.1.3.4 | - | -
ISO_261: fumarylacetoacetase | 4-Fumarylacetoacetate + H2O_H2O => Fumarate_C4H2O4 + Acetoacetate_C4H5O3 + H+_H | cytosol | 3.7.1.2 | - | -
ISO_186: Hydrolase Class ( RXN R02973) | Pantetheine_C11H22N2O4S + H2O_H2O => (R)-Pantothenate_C9H16NO5 + Cysteamine_C2H8NS | cytosol | - | - | -
ISO_432: pantothenate kinase | (R)-Pantothenate_C9H16NO5 + ATP_C10H12N5O13P3 => ADP_C10H12N5O10P2 + D-4'-Phosphopantothenate_C9H15NO8P + H+_H | cytosol | 2.7.1.33 | - | -
ISO_852: _5-Oxoproline amidohydrolase (ATP-hydrolysing) (ir) | ATP_C10H12N5O13P3 + 5-Oxoproline + 2 H2O_H2O => Phosphate_HO4P + L-Glutamate_C5H8NO4 + ADP_C10H12N5O10P2 + H+_H | cytosol | 3.5.2.9 | - | -
ISO_879: Phosphoglycolate phosphatase | H2O_H2O + 2-Phosphoglycolate => Glycolate_C2H3O3 + Phosphate_HO4P | cytosol | 3.1.3.18 | - | -
ISO_837: beta-D-Glucosyl-2-coumarinate glucohydrolase | H2O_H2O + cis-beta-D-Glucosyl-2-hydroxycinnamate_C15H18O8 => cis-2-Hydroxy cinnamate_C9H7O3 + D-Glucose_C6H12O6 + H+_H | cytosol | 3.2.1.21 | - | -
ISO_654 | Nicotinamide adenine dinucleotide_C21H26N7O14P2 + Glyoxylate_C2H1O3 + H2O_H2O => Oxalate_C2O4 + 2 H+_H + Nicotinamide adenine dinucleotide - reduced_C21H27N7O14P2 | cytosol | 1.2.3.5, 1.1.1.27 | - | -
ISO_883 | cAMP_C10H11N5O6P + O-Phospho-L-serine_C3H6NO6P + 2 H2O_H2O => L-Serine_C3H7NO3 + Phosphate_HO4P + AMP_C10H12N5O7P + H+_H | cytosol | 3.1.3.3, 3.1.4.17 | - | -
ISO_491: choline phosphatase | Phosphatidylcholine (homo sapiens)_C8H18NO4PFULLRCO2FULLR2CO2 + H2O_H2O => Choline_C5H14NO + phosphatidic acid (homo sapiens)_C3H5O4PFULLRCO2FULLR2CO2 + H+_H | cytosol | 3.1.4.4 | - | -
ISO_318: UDPglucose 6-dehydrogenase | 2 Nicotinamide adenine dinucleotide_C21H26N7O14P2 + UDPglucose_C15H22N2O17P2 + H2O_H2O => UDP-D-glucuronate_C15H19N2O18P2 + 3 H+_H + 2 Nicotinamide adenine dinucleotide - reduced_C21H27N7O14P2 | cytosol | 1.1.1.22 | - | -
ISO_185: dihydropyrimidinase (5,6-dihydrouracil) | 5,6-dihydrouracil + H2O_H2O => N-Carbamoyl-beta-alanine_C4H7N2O3 + H+_H | cytosol | 3.5.2.2 | - | -
ISO_4: N-Acetyl-L-aspartate amidohydrolase | H2O_H2O + N-Acetyl-L-aspartate_C6H7NO5 => Acetate_C2H3O2 + L-Aspartate_C4H6NO4 | cytosol | 3.5.1.15 | - | -
ISO_596: D-sorbitol dehydrogenase (D-fructose producing) | Nicotinamide adenine dinucleotide_C21H26N7O14P2 + D-Sorbitol_C6H14O6 => D-Fructose_C6H12O6 + H+_H + Nicotinamide adenine dinucleotide - reduced_C21H27N7O14P2 | cytosol | 1.1.1.14 | - | -
ISO_459: Phosphoenolpyruvate carboxykinase (GTP) | Oxaloacetate_C4H2O5 + GTP_C10H12N5O14P3 => GDP_C10H12N5O11P2 + Phosphoenolpyruvate_C3H2O6P + CO2_CO2 | cytosol | 4.1.1.32 | - | -
ISO_139: adenylate cyclase | ATP_C10H12N5O13P3 => cAMP_C10H11N5O6P + Diphosphate_HO7P2 | cytosol | 4.6.1.1 | - | -
ISO_218: Ceramide kinase | ceramide (homo sapiens)_C18H36NO2FULLRCO + ATP_C10H12N5O13P3 => ADP_C10H12N5O10P2 + Ceramide 1-phosphate_C18H35NO5PFULLRCO + H+_H | cytosol | 2.7.1.138 | - | -
ISO_907: thiamine diphosphokinase | ATP_C10H12N5O13P3 + Thiamin_C12H17N4OS => Thiamine diphosphate_C12H16N4O7P2S + AMP_C10H12N5O7P + H+_H | cytosol | 2.7.6.2 | - | -
ISO_224: glutathione synthetase | Glycine_C2H5NO2 + ATP_C10H12N5O13P3 + gamma-L-Glutamyl-L-cysteine_C8H13N2O5S => Phosphate_HO4P + ADP_C10H12N5O10P2 + Reduced glutathione_C10H16N3O6S + H+_H | cytosol | 6.3.2.3 | - | -
ISO_187: xylulokinase | D-Xylulose_C5H10O5 + ATP_C10H12N5O13P3 => D-Xylulose 5-phosphate_C5H9O8P + ADP_C10H12N5O10P2 + H+_H | cytosol | 2.7.1.17 | - | -
ISO_99 | Dephospho-CoA_C21H33N7O13P2S + ATP_C10H12N5O13P3 => Coenzyme A_C21H32N7O16P3S + ADP_C10H12N5O10P2 + H+_H | cytosol | 2.7.1.24, 2.7.7.3 | - | -
ISO_689: Fucokinase | ATP_C10H12N5O13P3 + L-Fucose_C6H12O5 => L-Fucose 1-phosphate_C6H11O8P + ADP_C10H12N5O10P2 + H+_H | cytosol | 2.7.1.52 | - | -
ISO_555: _5-formethyltetrahydrofolate cyclo-ligase | ATP_C10H12N5O13P3 + 5-Formyltetrahydrofolate => Phosphate_HO4P + 5,10-Methenyltetrahydrofolate + ADP_C10H12N5O10P2 | cytosol | 6.3.3.2 | - | -
ISO_701 | ATP_C10H12N5O13P3 + 2-(Formamido)-N1-(5-phospho-D-ribosyl)acetamidine => Phosphate_HO4P + ADP_C10H12N5O10P2 + 5-amino-1-(5-phospho-D-ribosyl)imidazole + 2 H+_H | cytosol | 2.1.2.2, 6.3.3.1, 6.3.4.13 | - | -
ISO_302: galactokinase | ATP_C10H12N5O13P3 + D-Galactose_C6H12O6 => alpha-D-Galactose 1-phosphate_C6H11O9P + ADP_C10H12N5O10P2 + H+_H | cytosol | 2.7.1.6 | - | -
ISO_25: NAD kinase | Nicotinamide adenine dinucleotide_C21H26N7O14P2 + ATP_C10H12N5O13P3 => ADP_C10H12N5O10P2 + Nicotinamide adenine dinucleotide phosphate_C21H25N7O17P3 + H+_H | cytosol | 2.7.1.23 | - | -
ISO_289: ribosylnicotinamide kinase | ATP_C10H12N5O13P3 + N-Ribosylnicotinamide_C11H15N2O5 => NMN_C11H14N2O8P + ADP_C10H12N5O10P2 + H+_H | cytosol | 2.7.1.22 | - | -
ISO_729 | 5-Hydroperoxy-6-trans-8,11,14-cis-eicosatetraenoate + arachidonic acid_C20H31O2 + ATP_C10H12N5O13P3 + O2_O2 => 5-Hydroperoxy-6-trans-8,11,14-cis-eicosatetraenoate + cAMP_C10H11N5O6P + H2O_H2O + Leukotriene A4_C20H29O3 + Diphosphate_HO7P2 | cytosol | 4.6.1.1, 1.13.11.34 | - | -
ISO_802 | D-Ribose_C5H10O5 + 2 ATP_C10H12N5O13P3 + Deoxyribose_C5H10O4 => alpha-D-Ribose 5-phosphate_C5H9O8P + 2 ADP_C10H12N5O10P2 + 2-Deoxy-D-ribose 5-phosphate_C5H9O7P + 2 H+_H | cytosol | 2.7.1.15 | - | -
ISO_435 | 2 UDPglucose_C15H22N2O17P2 + Dolichol phosphate, human liver homolog_C1080H1758O40P10 + Dolichol phosphate, human uterine homolog_C1025H1670O40P10 => Dolichyl beta-D-glucosyl phosphate, human liver homolog_C1140H1868O90P10 + 2 UDP_C9H11N2O12P2 + Dolichyl beta-D-glucosyl phosphate, human uterine homolog_C1085H1780O90P10 | cytosol | 2.4.1.117 | - | -
ISO_462: glycine N-methyltransferase | Glycine_C2H5NO2 + S-Adenosyl-L-methionine_C15H23N6O5S => S-Adenosyl-L-homocysteine_C14H20N6O5S + Sarcosine_C3H7NO2 + H+_H | cytosol | 2.1.1.20 | - | -
ISO_933: Sphingomyelin synthase (homo sapiens) | ceramide (homo sapiens)_C18H36NO2FULLRCO + Phosphatidylcholine (homo sapiens)_C8H18NO4PFULLRCO2FULLR2CO2 => diacylglycerol (homo sapiens)_C3H6OFULLRCO2FULLR2CO2 + sphingomyelin (homo sapiens)_C23H48N2O5PFULLRCO | cytosol | - | - | -
ISO_455: monoacylglycerol acyltransferase | monoacylglycerol 2 (homo sapiens)_C3H7O2FULLR2CO2 + R total Coenzyme A_CO2FULLRC21H31N7O15P3S => Coenzyme A_C21H32N7O16P3S + diacylglycerol (homo sapiens)_C3H6OFULLRCO2FULLR2CO2 | cytosol | - | - | -
ISO_906 | Estrone_C18H22O2 + 5 3'-Phosphoadenylyl sulfate_C10H11N5O13P2S + Tyramine_C8H12NO + 4-Nitrophenol + Triiodothyronine_C15H12I3NO4 + Dopamine_C8H12NO2 => Estrone 3-sulfate_C18H21O5S + 5 Adenosine 3',5'-bisphosphate_C10H11N5O10P2 + Dopamine 3-O-sulfate_C8H11NO5S + 4-Nitrophenyl sulfate_C6H4NO6S + Tyramine O-sulfate_C8H11NO4S + Triiodothyronine sulfate_C15H11I3NO7S + 5 H+_H | cytosol | 2.8.2.4, 2.8.2.1 | - | -
ISO_911 | 2 3'-Phosphoadenylyl sulfate_C10H11N5O13P2S + 4-Nitrophenol + Dopamine_C8H12NO2 => 2 Adenosine 3',5'-bisphosphate_C10H11N5O10P2 + Dopamine 3-O-sulfate_C8H11NO5S + 4-Nitrophenyl sulfate_C6H4NO6S + 2 H+_H | cytosol | 2.8.2.1 | - | -
ISO_736 | Melatonin_C13H16N2O2 + Serotonin_C10H13N2O + 5-Hydroxy-L-tryptophan + 3 O2_O2 => Formyl-5-hydroxykynurenamine_C10H13N2O3 + 5-Hydroxy-N-formylkynurenine + Formyl-N-acetyl-5-methoxykynurenamine_C13H16N2O4 | cytosol | 1.13.11.42 | - | -
ISO_35: S-Adenosyl-L-methionine:amine N-methyltransferase (srtn) | S-Adenosyl-L-methionine_C15H23N6O5S + Serotonin_C10H13N2O => S-Adenosyl-L-homocysteine_C14H20N6O5S + N-Methylserotonin_C11H15N2O + H+_H | cytosol | 2.1.1.49 | - | -
ISO_697: Dopachrome tautomerase | L-Dopachrome_C9H6NO4 <=> 5,6-Dihydroxyindole-2-carboxylate | cytosol | 5.3.3.12 | - | -
ISO_291: Tyrosinase | 5,6-Dihydroxyindole-2-carboxylate => Melanin_C9H6NO4 | cytosol | - | - | -
ISO_764: Tetrahydrobiopterin-4a-carbinolamine dehydratase | Tetrahydrobiopterin-4a-carbinolamine_C9H15N5O4 => 6,7-Dihydrobiopterin + H2O_H2O | cytosol | 4.2.1.96 | - | -
ISO_489: L-Tryptophan,tetrahydrobiopterin:oxygen oxidoreductase (5-hydroxylating) | Tetrahydrobiopterin_C9H15N5O3 + L-Tryptophan_C11H12N2O2 + O2_O2 => Tetrahydrobiopterin-4a-carbinolamine_C9H15N5O4 + 5-Hydroxy-L-tryptophan | cytosol | 1.14.16.4 | - | -
ISO_807: L-Phenylalanine,tetrahydrobiopterin:oxygen oxidoreductase (4-hydroxylating) | Tetrahydrobiopterin_C9H15N5O3 + L-Phenylalanine_C9H11NO2 + O2_O2 => Tetrahydrobiopterin-4a-carbinolamine_C9H15N5O4 + L-Tyrosine_C9H11NO3 | cytosol | 1.14.16.1 | - | -
ISO_757 | Norepinephrine_C8H12NO3 + 2 S-Adenosyl-L-methionine_C15H23N6O5S + Adrenaline_C9H14NO3 => 2 S-Adenosyl-L-homocysteine_C14H20N6O5S + L-Normetanephrine_C9H14NO3 + Metanephrine_C10H16NO3 + 2 H+_H | cytosol | 2.1.1.6 | - | -
ISO_11: Nicotinamide N-methyltransferase | S-Adenosyl-L-methionine_C15H23N6O5S + Nicotinamide_C6H6N2O => S-Adenosyl-L-homocysteine_C14H20N6O5S + 1-Methylnicotinamide | cytosol | 2.1.1.1 | - | -
ISO_811 | Dolichol phosphate, human liver homolog_C1080H1758O40P10 + Dolichol phosphate, human uterine homolog_C1025H1670O40P10 + 2 UDP-N-acetyl-D-glucosamine_C17H25N3O17P2 => N-Acetyl-D-glucosaminyldiphosphodolichol, human uterine homolog_C1105H1810N10O120P20 + 2 UMP_C9H11N2O9P + N-Acetyl-D-glucosaminyldiphosphodolichol, human liver homolog_C1160H1898N10O120P20 | cytosol | 2.7.8.15 | - | -
ISO_528: cysteine oxidase | L-Cysteine_C3H7NO2S + O2_O2 => 3-Sulfino-L-alanine + 2 H+_H | cytosol | 1.13.11.20 | - | -
ISO_173: cardiolipin synthase (homo sapiens) | phosphatidylglycerol (homo sapiens)_C6H12O6PFULLRCO2FULLR2CO2 + CDP diacylglycerol (homo sapiens)_C12H17N3O11P2FULLRCO2FULLR2CO2 => CMP_C9H12N3O8P + cardiolipin (homo sapiens)_C9H16O9P2FULLRCO2FULLR2CO2FULLRCO2FULLR2CO2 + H+_H | cytosol | - | - | -
ISO_423 | 2 GDP-D-mannose_C16H23N5O16P2 + beta-D-Mannosyldiacetylchitobiosyldiphosphodolichol, human liver homolog_C1300H2128N20O220P20 + beta-D-Mannosyldiacetylchitobiosyldiphosphodolichol, human uterine homolog_C1245H2040N20O220P20 => 2 GDP_C10H12N5O11P2 + alpha-D-mannosyl-beta-D-mannosyl-diacylchitobiosyldiphosphodolichol, human liver homolog_C1360H2228N20O270P20 + 2 H+_H + alpha-D-mannosyl-beta-D-mannosyl-diacylchitobiosyldiphosphodolichol, human uterine homolog_C1305H2140N20O270P20 | cytosol | 2.4.1.132 | - | -
ISO_800 | 2 2-Oxoglutarate + 3-Hydroxy-L-kynurenine + L-Kynurenine_C10H12N2O3 => 4-(2-Aminophenyl)-2,4-dioxobutanoate + 2 L-Glutamate_C5H8NO4 + 4-(2-Amino-3-hydroxyphenyl)-2,4-dioxobutanoate | cytosol | 2.6.1.7 | - | -
ISO_891: trimethyllysine dioxygenase | 2-Oxoglutarate + N6,N6,N6-Trimethyl-L-lysine_C9H20N2O2 + O2_O2 => Succinate_C4H4O4 + CO2_CO2 + 3-Hydroxy-N6,N6,N6-trimethyl-L-lysine | cytosol | 1.14.11.8 | - | -
ISO_314 | 3 2-Oxoglutarate + 3-Hydroxy-L-kynurenine + L-2-Aminoadipate_C6H10NO4 + L-Kynurenine_C10H12N2O3 => 4-(2-Aminophenyl)-2,4-dioxobutanoate + 2-Oxoadipate + 3 L-Glutamate_C5H8NO4 + 4-(2-Amino-3-hydroxyphenyl)-2,4-dioxobutanoate | cytosol | 2.6.1.39, 2.6.1.7 | - | -
ISO_154: Procollagen-lysine 1, 2-oxoglutarate 5-dioxygenase | Procollagen L-lysine_C7H14N3O2R2 + 2-Oxoglutarate + O2_O2 => Procollagen 5-hydroxy-L-lysine_C6H14N2O3 + Succinate_C4H4O4 + CO2_CO2 | cytosol | 1.14.11.4 | - | -
ISO_107: guanylate cyclase | GTP_C10H12N5O14P3 => 3',5'-Cyclic GMP_C10H11N5O7P + Diphosphate_HO7P2 | cytosol | 4.6.1.2 | - | -
ISO_242: spermine synthase | Spermidine_C7H22N3 + S-Adenosylmethioninamine_C14H24N6O3S => 5-Methylthioadenosine + Spermine_C10H30N4 + H+_H | cytosol | 2.5.1.22 | - | -
ISO_378 | L-sulfolactate_C3H4O6S + 2 Nicotinamide adenine dinucleotide_C21H26N7O14P2 + L-Malate_C4H4O5 <=> 3-Sulfopyruvate + Oxaloacetate_C4H2O5 + 2 H+_H + 2 Nicotinamide adenine dinucleotide - reduced_C21H27N7O14P2 | mitochondria | 1.1.1.272, 1.1.1.37 | - | -
ISO_882: thioredoxin reductase (NADPH) | Nicotinamide adenine dinucleotide phosphate - reduced_C21H26N7O17P3 + H+_H + Oxidized thioredoxin_X => Reduced thioredoxin_XH2 + Nicotinamide adenine dinucleotide phosphate_C21H25N7O17P3 | mitochondria | 1.8.1.9 | - | -
ISO_348: superoxide dismutase | 2 Superoxide anion_O2 + 2 H+_H => Hydrogen peroxide_H2O2 + O2_O2 | mitochondria | 1.15.1.1 | - | -
ISO_758: glutathione peroxidase, mitochondria | Hydrogen peroxide_H2O2 + 2 Reduced glutathione_C10H16N3O6S <=> 2 H2O_H2O + Oxidized glutathione_C20H30N6O12S2 | mitochondria | 1.11.1.9 | - | -
ISO_798: ADPribose diphosphatase (mitochondrial) | H2O_H2O + ADPribose_C15H21N5O14P2 => AMP_C10H12N5O7P + alpha-D-Ribose 5-phosphate_C5H9O8P + 2 H+_H | mitochondria | 3.6.1.13 | - | -
ISO_637: adentylate kinase (GTP) | GTP_C10H12N5O14P3 + AMP_C10H12N5O7P <=> ADP_C10H12N5O10P2 + GDP_C10H12N5O11P2 | mitochondria | - | - | -
ISO_742 | 2 Mesaconate_C5H4O4 + 6 Coenzyme A_C21H32N7O16P3S + 3 ATP_C10H12N5O13P3 + 3 GTP_C10H12N5O14P3 + 2 Itaconate_C5H4O4 + 2 Succinate_C4H4O4 <=> 2 Itaconyl-CoA_C26H35N7O19P3S + 2 Succinyl-CoA_C25H35N7O19P3S + 2 Mesaconyl-CoA_C26H35N7O19P3S + 6 Phosphate_HO4P + 3 ADP_C10H12N5O10P2 + 3 GDP_C10H12N5O11P2 | mitochondria | 6.2.1.4, 6.2.1.5 | - | -
ISO_136: methylcrotonoyl-CoA carboxylase, mitochondrial | Bicarbonate_CHO3 + 3-Methylbut-2-enoyl-CoA + ATP_C10H12N5O13P3 <=> Phosphate_HO4P + ADP_C10H12N5O10P2 + 3-Methylglutaconyl-CoA + H+_H | mitochondria | 6.4.1.4 | - | -
ISO_251 | dUDP_C9H11N2O11P2 + dTDP_C10H13N2O11P2 + IDP_C10H11N4O11P2 + CDP_C9H12N3O11P2 + GDP_C10H12N5O11P2 + UDP_C9H11N2O12P2 + dIDP_C10H11N4O10P2 + dGDP_C10H12N5O10P2 + 10 ATP_C10H12N5O13P3 + dCDP_C9H12N3O10P2 + dADP_C10H12N5O9P2 <=> dCTP_C9H12N3O13P3 + GTP_C10H12N5O14P3 + dTTP_C10H13N2O14P3 + CTP_C9H12N3O14P3 + dATP_C10H12N5O12P3 + 10 ADP_C10H12N5O10P2 + UTP_C9H11N2O15P3 + ITP_C10H11N4O14P3 + dITP_C10H11N4O13P3 + dGTP_C10H12N5O13P3 + dUTP_C9H11N2O14P3 | mitochondria | 2.7.4.6 | - | -
ISO_511: ATP Creatine kinase | Creatine_C4H9N3O2 + ATP_C10H12N5O13P3 <=> ADP_C10H12N5O10P2 + Phosphocreatine_C4H9N3O5P | mitochondria | 2.7.3.2 | - | -
ISO_553 | Mesaconate_C5H4O4 + Succinate_C4H4O4 + 3 Coenzyme A_C21H32N7O16P3S + 3 ATP_C10H12N5O13P3 + Itaconate_C5H4O4 <=> Itaconyl-CoA_C26H35N7O19P3S + Succinyl-CoA_C25H35N7O19P3S + Mesaconyl-CoA_C26H35N7O19P3S + 3 Phosphate_HO4P + 3 ADP_C10H12N5O10P2 | mitochondria | 6.2.1.5 | - | -
ISO_433 | 5,10-Methenyltetrahydrofolate + H2O_H2O + Formate_CH1O2 + ATP_C10H12N5O13P3 + 5,6,7,8-Tetrahydrofolate + 5,10-Methylenetetrahydrofolate + Nicotinamide adenine dinucleotide phosphate_C21H25N7O17P3 <=> 5,10-Methenyltetrahydrofolate + Phosphate_HO4P + ADP_C10H12N5O10P2 + 2 10-Formyltetrahydrofolate + Nicotinamide adenine dinucleotide phosphate - reduced_C21H26N7O17P3 + H+_H | mitochondria | 1.5.1.5, 3.5.4.9, 6.3.4.3 | - | -
ISO_88 | 5,10-Methenyltetrahydrofolate + H2O_H2O + 2 5,10-Methylenetetrahydrofolate + Nicotinamide adenine dinucleotide_C21H26N7O14P2 + Nicotinamide adenine dinucleotide phosphate_C21H25N7O17P3 <=> 2 5,10-Methenyltetrahydrofolate + 10-Formyltetrahydrofolate + Nicotinamide adenine dinucleotide phosphate - reduced_C21H26N7O17P3 + H+_H + Nicotinamide adenine dinucleotide - reduced_C21H27N7O14P2 | mitochondria | 1.5.1.5, 3.5.4.9 | - | -
ISO_49: _5-aminolevulinate synthase | Succinyl-CoA_C25H35N7O19P3S + Glycine_C2H5NO2 + H+_H => 5-Amino-4-oxopentanoate + Coenzyme A_C21H32N7O16P3S + CO2_CO2 | mitochondria | 2.3.1.37 | - | -
ISO_788: carboxylic acid dissociation | H2O_H2O + CO2_CO2 <=> carbonic acid_H2CO3 | mitochondria | 4.2.1.1 | - | -
ISO_866: Isocitrate dehydrogenase (NADP+) | Isocitrate_C6H5O7 + Nicotinamide adenine dinucleotide phosphate_C21H25N7O17P3 <=> CO2_CO2 + 2-Oxoglutarate + Nicotinamide adenine dinucleotide phosphate - reduced_C21H26N7O17P3 | mitochondria | 1.1.1.42 | - | -
ISO_325 | 2-Oxoadipate + 3 Coenzyme A_C21H32N7O16P3S + 2-Oxoglutarate + Pyruvate_C3H3O3 + 3 Nicotinamide adenine dinucleotide_C21H26N7O14P2 => Acetyl-CoA_C23H34N7O17P3S + Succinyl-CoA_C25H35N7O19P3S + 3 CO2_CO2 + Glutaryl-CoA_C26H37N7O19P3S + 3 Nicotinamide adenine dinucleotide - reduced_C21H27N7O14P2 | mitochondria | 1.2.4.2, 1.2.4.1 | - | -
ISO_723: N-acteylglutamate synthase, mitochondrial | Acetyl-CoA_C23H34N7O17P3S + L-Glutamate_C5H8NO4 => N-Acetyl-L-glutamate_C7H9NO5 + Coenzyme A_C21H32N7O16P3S + H+_H | mitochondria | 2.3.1.1 | - | -
ISO_675 | Propionate (n-C3:0)_C3H5O2 + Acetate_C2H3O2 + 2 Coenzyme A_C21H32N7O16P3S + 2 ATP_C10H12N5O13P3 => Acetyl-CoA_C23H34N7O17P3S + Propanoyl-CoA_C24H36N7O17P3S + 2 AMP_C10H12N5O7P + 2 Diphosphate_HO7P2 | mitochondria | 6.2.1.17, 6.2.1.1 | - | -
ISO_533: Hydroxymethylglutaryl CoA synthase (ir) | H2O_H2O + Acetoacetyl-CoA_C25H36N7O18P3S + Acetyl-CoA_C23H34N7O17P3S => Coenzyme A_C21H32N7O16P3S + Hydroxymethylglutaryl-CoA_C27H39N7O20P3S + H+_H | mitochondria | 4.1.3.5 | - | -
ISO_153 | 3-Methyl-2-oxobutanoate + 3 Coenzyme A_C21H32N7O16P3S + 4-Methyl-2-oxopentanoate + (S)-3-Methyl-2-oxopentanoate_C6H9O3 + 3 Nicotinamide adenine dinucleotide_C21H26N7O14P2 => Isobutyryl-CoA_C25H38N7O17P3S + Isovaleryl-CoA_C26H40N7O17P3S + 2-Methylbutanoyl-CoA + 3 CO2_CO2 + 3 Nicotinamide adenine dinucleotide - reduced_C21H27N7O14P2 | mitochondria | 1.2.1.25 | - | -
ISO_903 | 2-Methylbutanoyl-CoA + Butanoyl-CoA_C25H38N7O17P3S + Propanoyl-CoA_C24H36N7O17P3S + 3 Flavin adenine dinucleotide oxidized_C27H31N9O15P2 => 3 Flavin adenine dinucleotide reduced_C27H33N9O15P2 + trans-2-Methylbut-2-enoyl-CoA_C26H38N7O17P3S + Propenoyl-CoA_C24H34N7O17P3S + Crotonoyl-CoA_C25H36N7O17P3S | mitochondria | 1.3.99.12, 1.3.99.3, 1.3.99.2 | - | -
ISO_440: _3-hydroxybutyryl-CoA dehydratase, mitochondrial | H2O_H2O + Crotonoyl-CoA_C25H36N7O17P3S <=> (R)-3-Hydroxybutanoyl-CoA_C25H38N7O18P3S | mitochondria | 4.2.1.55 | - | -
ISO_305 | H2O_H2O + Propenoyl-CoA_C24H34N7O17P3S => 3-Hydroxypropionyl-CoA | mitochondria | 2.3.1.9, 1.1.1.35, 4.2.1.17 | - | -
ISO_478 | H2O_H2O + Propenoyl-CoA_C24H34N7O17P3S => 3-Hydroxypropionyl-CoA | mitochondria | 4.2.1.17 | - | -
ISO_404 | Stearoyl-CoA (n-C18:0CoA)_C39H66N7O17P3S + C20:4-CoA_C41H62N7O17P3S + trans-Octadec-2-enoyl-CoA_C39H64N7O17P3S + 2 Palmitoyl-CoA (n-C16:0CoA)_C37H62N7O17P3S + dihomo-gamma-linolenyl coenzyme A_C41H64N7O17P3S + Hexadecenoyl-CoA (n-C16:1CoA)_C37H60N7O17P3S + 111 H2O_H2O + stearidonyl coenzyme A_C39H58N7O17P3S + eicosatetranoyl coenzyme A_C41H62N7O17P3S + arachidyl coenzyme A_C41H70N7O17P3S + 2-Methylbutanoyl-CoA + adrenyl coenzyme A_C43H66N7O17P3S + Octanoyl-CoA (n-C8:0CoA)_C29H46N7O17P3S + 2 cervonyl coenzyme A_C43H62N7O17P3S + alpha-Linolenoyl-CoA_C39H60N7O17P3S + Octadecenoyl-CoA (n-C18:1CoA)_C39H64N7O17P3S + 4,8 dimethylnonanoyl-CoA_C32H54N7O17P3S + Butanoyl-CoA_C25H38N7O17P3S + trans-Hexadec-2-enoyl-CoA_C37H60N7O17P3S + linoelaidyl coenzyme A_C39H62N7O17P3S + timnodonyl coenzyme A_C41H60N7O17P3S + pentadecanoyl Coenzyme A_C36H60N7O17P3S + vaccenyl coenzyme A_C39H64N7O17P3S + linoleic coenzyme A_C39H62N7O17P3S + Propanoyl-CoA_C24H36N7O17P3S + heptadecanoyl coa_C38H64N7O17P3S + 111 Coenzyme A_C21H32N7O16P3S + Isobutyryl-CoA_C25H38N7O17P3S + Tetradecanoyl-CoA (n-C14:0CoA)_C35H58N7O17P3S + 2 docosa-4,7,10,13,16-pentaenoyl coenzyme A_C43H64N7O17P3S + gamma-linolenoyl-CoA_C39H60N7O17P3S + 78 Flavin adenine dinucleotide oxidized_C27H31N9O15P2 + 111 Nicotinamide adenine dinucleotide_C21H26N7O14P2 + 3 O2_O2 => Stearoyl-CoA (n-C18:0CoA)_C39H66N7O17P3S + C20:4-CoA_C41H62N7O17P3S + Palmitoyl-CoA (n-C16:0CoA)_C37H62N7O17P3S + 78 Flavin adenine dinucleotide reduced_C27H33N9O15P2 + trans-2-Methylbut-2-enoyl-CoA_C26H38N7O17P3S + 2 stearidonyl coenzyme A_C39H58N7O17P3S + Propenoyl-CoA_C24H34N7O17P3S + 11 Octanoyl-CoA (n-C8:0CoA)_C29H46N7O17P3S + Crotonoyl-CoA_C25H36N7O17P3S + 2-Methylprop-2-enoyl-CoA + 116 Acetyl-CoA_C23H34N7O17P3S + 3 Hydrogen peroxide_H2O2 + 2 timnodonyl coenzyme A_C41H60N7O17P3S + 2 Propanoyl-CoA_C24H36N7O17P3S + 2 gamma-linolenoyl-CoA_C39H60N7O17P3S + 111 H+_H + 2,6 dimethylheptanoyl-CoA_C30H52N7O17P3S + 111 Nicotinamide adenine dinucleotide - reduced_C21H27N7O14P2 | mitochondria | 1.3.99.12, 1.3.99.3, 1.3.99.2 | - | -
ISO_130 | 2 Acetyl-CoA_C23H34N7O17P3S + 2-Methyl-3-acetoacetyl-CoA + Coenzyme A_C21H32N7O16P3S <=> Acetoacetyl-CoA_C25H36N7O18P3S + Acetyl-CoA_C23H34N7O17P3S + Coenzyme A_C21H32N7O16P3S + Propanoyl-CoA_C24H36N7O17P3S | mitochondria | 2.3.1.9 | - | -
ISO_119 | Acetoacetyl-CoA_C25H36N7O18P3S + Nicotinamide adenine dinucleotide_C21H26N7O14P2 + (S)-3-Hydroxy-2-methylbutyryl-CoA_C26H40N7O18P3S + H+_H + Nicotinamide adenine dinucleotide - reduced_C21H27N7O14P2 <=> (S)-3-Hydroxybutanoyl-CoA_C25H38N7O18P3S + 2-Methyl-3-acetoacetyl-CoA + Nicotinamide adenine dinucleotide_C21H26N7O14P2 + H+_H + Nicotinamide adenine dinucleotide - reduced_C21H27N7O14P2 | mitochondria | 1.1.1.35 | - | -
ISO_585: _3-hydroxyacyl-CoA dehydrogenase (acetoacetyl-CoA) (mitochondria) | Acetoacetyl-CoA_C25H36N7O18P3S + H+_H + Nicotinamide adenine dinucleotide - reduced_C21H27N7O14P2 <=> (S)-3-Hydroxybutanoyl-CoA_C25H38N7O18P3S + Nicotinamide adenine dinucleotide_C21H26N7O14P2 | mitochondria | 1.1.1.35 | - | -
ISO_720: (R)-3-Hydroxybutanoate:NAD+ oxidoreductase | (R)-3-Hydroxybutanoate_C4H7O3 + Nicotinamide adenine dinucleotide_C21H26N7O14P2 <=> Acetoacetate_C4H5O3 + H+_H + Nicotinamide adenine dinucleotide - reduced_C21H27N7O14P2 | mitochondria | 1.1.1.30 | - | -
ISO_324 | 2 H2O_H2O + 2 L-Glutamate_C5H8NO4 + Nicotinamide adenine dinucleotide_C21H26N7O14P2 + Nicotinamide adenine dinucleotide phosphate_C21H25N7O17P3 <=> 2 Ammonium_H4N + 2 2-Oxoglutarate + Nicotinamide adenine dinucleotide phosphate - reduced_C21H26N7O17P3 + 2 H+_H + Nicotinamide adenine dinucleotide - reduced_C21H27N7O14P2 | mitochondria | 1.4.1.2, 1.4.1.4 | - | -
ISO_180 | 2-Oxoadipate + 4-Methyl-2-oxopentanoate + S-aminomethyldihydrolipoamide_C9H21N2OS2 + S-Aminomethyldihydrolipoylprotein_CH6NS2X + 3-Methyl-2-oxobutanoate + 6 Coenzyme A_C21H32N7O16P3S + 2-Oxoglutarate + 2 5,6,7,8-Tetrahydrofolate + Pyruvate_C3H3O3 + (S)-3-Methyl-2-oxopentanoate_C6H9O3 + 6 Nicotinamide adenine dinucleotide_C21H26N7O14P2 => Succinyl-CoA_C25H35N7O19P3S + Isovaleryl-CoA_C26H40N7O17P3S + 2-Methylbutanoyl-CoA + 6 CO2_CO2 + Glutaryl-CoA_C26H37N7O19P3S + Dihydrolipolprotein_H2S2X + 2 Ammonium_H4N + Acetyl-CoA_C23H34N7O17P3S + Dihydrolipoamide_C8H17NOS2 + Isobutyryl-CoA_C25H38N7O17P3S + 2 5,10-Methylenetetrahydrofolate + 6 Nicotinamide adenine dinucleotide - reduced_C21H27N7O14P2 | mitochondria | 1.2.4.2, 2.1.2.10, 1.8.1.4, 1.2.4.1, 1.4.4.2, 1.2.1.25 | - | -